Lactobacillus brevis strain 100D8 (Tjmoutinho/Lactobacillus): Butanoate metabolism
Organism: Levilactobacillus brevis
3 reactions and 2 genes.
The model file names no subsystems; reactions are grouped by the subsystem or pathway that their identifiers have in BiGG, VMH, KEGG or MetaCyc, so a group may be only a fragment of its pathway.

reaction | equation | compartment | EC | gene rule | PMID
rxn02112_c: (R,R)-Butane-2,3-diol:NAD+ oxidoreductase | NAD + BDOH <=> NADH + H+ + ACTN | cytosol | 1.1.1.4 | 1580__SBML_DOTySBML_DOT__peg_._1027 | -
rxn02115_c: (R)-Acetoin racemase | ACTN <=> (S)-Acetoin | cytosol | 5.1.2.4 | 1580__SBML_DOTySBML_DOT__peg_._1848 | -
rxn01685_c: Acetoin:NAD+ oxidoreductase | NAD + ACTN <=> NADH + H+ + DTYL | cytosol | 1.1.1.-, 1.1.1.304, 1.1.1.5 | 1580__SBML_DOTySBML_DOT__peg_._1027 | -